Propanoate metabolism in an organism or community that the file does not name
Subsystem of Bifidobacterium_18 (cgj-tang/MAMBO_MCMC_run), a genome-scale metabolic model of an organism or community that the file does not name. It holds 4 reactions and 4 genes.
The model file names no subsystems; reactions are grouped by the subsystem or pathway that their identifiers have in BiGG, VMH, KEGG or MetaCyc, so a group may be only a fragment of its pathway.

1. Acetyl-CoA:formate C-acetyltransferase (rxn04794_c0), EC 2.3.1.-, 2.3.1.54
   CoA + 2-Oxobutyrate <=> Formate + Propionyl-CoA  (cytosol_0)
   Genes: kb|g.3517.peg.993

2. acetyl-CoA:phosphate acetyltransferase (rxn00670_c0), EC 2.3.1.-, 2.3.1.222, 2.3.1.8
   Phosphate + H+ + Propionyl-CoA <=> CoA + Propionyl phosphate  (cytosol_0)
   Genes: kb|g.3517.peg.186

3. ATP:acetate phosphotransferase (rxn00985_c0), EC 2.7.2.1, 2.7.2.15
   ATP + H+ + Propionate <=> ADP + Propionyl phosphate  (cytosol_0)
   Genes: kb|g.3517.peg.18

4. Propane-1,2-diol:NAD+ oxidoreductase (rxn01615_c0), EC 1.1.1.77
   NAD + 1,2-Propanediol <=> NADH + H+ + L-Lactaldehyde  (cytosol_0)
   Genes: kb|g.3517.peg.499

Genes: kb|g.3517.peg.186, kb|g.3517.peg.993, kb|g.3517.peg.18, kb|g.3517.peg.499